TCA cycle II (plants and fungi) in an organism or community that the file does not name
Subsystem of B_wexlerae (DriesClose/Validation-PaRMMoSaHN), a genome-scale metabolic model of an organism or community that the file does not name. It holds 18 reactions and 7 genes.

1. acetyl-CoA:oxaloacetate C-acetyltransferase (thioester-hydrolysing) (rxn00256_c0), EC 2.3.3.3, 2.3.3.16, 2.3.3.1, 4.1.3.7
   H2O + Acetyl-CoA + Oxaloacetate => H+ + CoA + Citrate  (cytosol)
   Genes: KMAKEL_18010
   KEGG R00351; MetaNetX MNXR96920

2. citrate hydroxymutase (rxn00973_c0), EC 4.2.1.3, 4.2.1.4
   Citrate <=> Isocitrate  (cytosol)
   Genes: KMAKEL_11535
   KEGG R01324; MetaNetX MNXR95384

3. Isocitrate:NAD+ oxidoreductase (decarboxylating) (rxn00505_c0), EC 1.1.1.87, 1.1.1.286
   NAD + Isocitrate => CO2 + NADH + 2-Oxoglutarate  (cytosol)
   Genes: KMAKEL_18085
   KEGG R00709; MetaNetX MNXR100782

4. isocitrate hydro-lyase (cis-aconitate-forming) (rxn01388_c0), EC 4.2.1.3, 4.2.1.4
   Isocitrate <=> H2O + cis-Aconitate  (cytosol)
   Genes: KMAKEL_11535
   KEGG R01900; MetaNetX MNXR95387

5. citrate hydro-lyase (cis-aconitate-forming) (rxn00974_c0), EC 4.2.1.3, 4.2.1.4
   Citrate <=> H2O + cis-Aconitate  (cytosol)
   Genes: KMAKEL_11535
   KEGG R01325; MetaNetX MNXR95386

6. isocitrate hydro-lyase (cis-aconitate-forming) (rxn15280_c0), EC 4.2.1.3, 4.2.1.4
   D-threo-Isocitric acid <=> H2O + cis-Aconitate  (cytosol)
   Genes: KMAKEL_11535

7. isocitrate hydro-lyase (cis-aconitate-forming) (rxn15281_c0), EC 4.2.1.3, 4.2.1.4
   D-erythro-Isocitric acid <=> H2O + cis-Aconitate  (cytosol)
   Genes: KMAKEL_11535

8. citrate hydroxymutase (rxn15171_c0), EC 4.2.1.3, 4.2.1.4
   Citrate <=> D-threo-Isocitric acid  (cytosol)
   Genes: KMAKEL_11535

9. citrate hydroxymutase (rxn15172_c0), EC 4.2.1.3, 4.2.1.4
   Citrate <=> D-erythro-Isocitric acid  (cytosol)
   Genes: KMAKEL_11535

10. (S)-malate hydro-lyase (fumarate-forming) (rxn00799_c0), EC 4.2.1.2
   L-Malate <=> H2O + Fumarate  (cytosol)
   Genes: KMAKEL_05965
   KEGG R01082; MetaNetX MNXR99705

11. fumarate reductase (rxn08527_c0), EC 1.3.5.1
   Fumarate + Menaquinol 8 => Succinate + Menaquinone 8  (cytosol)
   Genes: (KMAKEL_05360 or KMAKEL_16890) and KMAKEL_10790

12. Succinate:CoA ligase (ADP-forming) (rxn00285_c0), EC 6.2.1.5
   ATP + CoA + Succinate <=> Phosphate + ADP + Succinyl-CoA  (cytosol)
   KEGG R00405; MetaNetX MNXR104635

13. fumarate reductase complex (i.e. FRD, involved in anaerobic respiration, repressed in aerobic respiration) (rxn09272_c0), EC 1.3.5.1
   Succinate + Ubiquinone-8 => Fumarate + Ubiquinol-8  (cytosol)
   Genes: KMAKEL_05360 or KMAKEL_16890

14. fumarate reductase (rxn08528_c0), EC 1.3.5.1
   Fumarate + 2-Demethylmenaquinol 8 => Succinate + 2-Demethylmenaquinone 8  (cytosol)
   Genes: (KMAKEL_05360 or KMAKEL_16890) and KMAKEL_10790

15. Succinic dehydrogenase (rxn09417_c0), EC 1.3.5.1
   Succinate + Ubiquinone-6 => Fumarate + Ubiquinol-6  (cytosol)
   Genes: KMAKEL_05360 or KMAKEL_16890

16. succinate dehydrogenase (menaquinol 7:0 proton) (rxn13706_c0), EC 1.3.5.1
   Fumarate [cytosol] + mql7 [extracellular space] <=> Succinate [cytosol] + Menaquinone 7 [extracellular space]
   Genes: (KMAKEL_05360 or KMAKEL_16890) and KMAKEL_10790

17. succinate dehydrogenase (methylmenaquinol 7: 0proton) (rxn13707_c0), EC 1.3.5.1
   Fumarate [cytosol] + methymenaquinol 7 [extracellular space] => Succinate [cytosol] + methylmenaquinone 7 [extracellular space]
   Genes: (KMAKEL_05360 or KMAKEL_16890) and KMAKEL_10790

18. Itaconate:CoA ligase (ADP-forming) (rxn01731_c0), EC 6.2.1.5
   H+ + ATP + CoA + Itaconate <=> Phosphate + ADP + Itaconyl-CoA  (cytosol)
   KEGG R02404; MetaNetX MNXR100884